One subsystem of filtered-Reactions.tbl (DriesClose/Validation-PaRMMoSaHN), a genome-scale metabolic model of an organism or community that the file does not name: 28 reactions and 6 genes.

reaction | equation | compartment | EC | gene rule | PMID
ATP:D-glucose 6-phosphotransferase | ATP + D-Glucose → H+ + ADP + D-glucose-6-phosphate | cytosol | 2.7.1.1, 2.7.1.2 | BCPNCO_13295 | -
D-glucose-6-phosphate aldose-ketose-isomerase | D-glucose-6-phosphate ⇌ D-fructose-6-phosphate | cytosol | 5.3.1.9 | BCPNCO_13750 | -
ATP:D-fructose-6-phosphate 1-phosphotransferase | ATP + D-fructose-6-phosphate → H+ + ADP + D-fructose-1,6-bisphosphate | cytosol | 2.7.1.11 | BCPNCO_02825 | -
D-fructose-1,6-bisphosphate D-glyceraldehyde-3-phosphate-lyase (glycerone-phosphate-forming) | D-fructose-1,6-bisphosphate ⇌ Glycerone-phosphate + Glyceraldehyde3-phosphate | cytosol | 4.1.2.13, 4.1.2.7 | BCPNCO_04390 | -
sn-Glycerol-3-phosphate:NAD+ 2-oxidoreductase | H+ + NADH + Glycerone-phosphate → NAD + Glycerol-3-phosphate | cytosol | 1.1.1.8 | BCPNCO_08840 | -
Sedoheptulose 1,7-bisphosphate D-glyceraldehyde-3-phosphate-lyase | Sedoheptulose 1,7-bisphosphate ⇌ Glycerone-phosphate + D-Erythrose4-phosphate | cytosol | 4.1.2.13, 4.1.2.7 | BCPNCO_04390 | -
D-Fructose 1-phosphate D-glyceraldehyde-3-phosphate-lyase | D-fructose-1-phosphate ⇌ Glycerone-phosphate + D-Glyceraldehyde | cytosol | 4.1.2.13, 4.1.2.7 | BCPNCO_04390 | -
beta-D-fructose-1,6-bisphosphate D-glyceraldehyde-3-phosphate-lyase (glycerone-phosphate-forming) | 1,6-di-O-phosphonato-beta-D-fructofuranose ⇌ Glycerone-phosphate + Glyceraldehyde3-phosphate | cytosol | 4.1.2.13, 4.1.2.7 | BCPNCO_04390 | -
CTP:D-fructose-6-phosphate 1-phosphotransferase | CTP + D-fructose-6-phosphate → H+ + CDP + D-fructose-1,6-bisphosphate | cytosol | 2.7.1.11 | BCPNCO_02825 | -
UTP:D-fructose-6-phosphate 1-phosphotransferase | UTP + D-fructose-6-phosphate → H+ + UDP + D-fructose-1,6-bisphosphate | cytosol | 2.7.1.11 | BCPNCO_02825 | -
ITP:D-fructose-6-phosphate 1-phosphotransferase | ITP + D-fructose-6-phosphate → H+ + IDP + D-fructose-1,6-bisphosphate | cytosol | 2.7.1.11 | BCPNCO_02825 | -
beta-D-Glucose 6-phosphate ketol-isomerase | beta-D-Glucose 6-phosphate ⇌ D-fructose-6-phosphate | cytosol | 5.3.1.9 | BCPNCO_13750 | -
alpha-D-Glucose 6-phosphate ketol-isomerase | D-glucose-6-phosphate ⇌ beta-D-Glucose 6-phosphate | cytosol | 5.3.1.9 | BCPNCO_13750 | -
ATP:beta-D-glucose 6-phosphotransferase | ATP + beta-D-Glucose → H+ + ADP + beta-D-Glucose 6-phosphate | cytosol | 2.7.1.1, 2.7.1.2 | BCPNCO_13295 | -
ATP:Sedoheptulose 7-phosphate 1-phosphotransferase | ATP + Sedoheptulose7-phosphate → H+ + ADP + Sedoheptulose 1,7-bisphosphate | cytosol | 2.7.1.11 | BCPNCO_02825 | -
CTP:Sedoheptulose 7-phosphate 1-phosphotransferase | CTP + Sedoheptulose7-phosphate → H+ + CDP + Sedoheptulose 1,7-bisphosphate | cytosol | 2.7.1.11 | BCPNCO_02825 | -
UTP:Sedoheptulose 7-phosphate 1-phosphotransferase | UTP + Sedoheptulose7-phosphate → H+ + UDP + Sedoheptulose 1,7-bisphosphate | cytosol | 2.7.1.11 | BCPNCO_02825 | -
ITP:Sedoheptulose 7-phosphate 1-phosphotransferase | ITP + Sedoheptulose7-phosphate → H+ + IDP + Sedoheptulose 1,7-bisphosphate | cytosol | 2.7.1.11 | BCPNCO_02825 | -
ATP:D-tagatose-6-phosphate 1-phosphotransferase | ATP + D-Tagatose 6-phosphate → H+ + ADP + D-Tagatose 1,6-biphosphate | cytosol | 2.7.1.11 | BCPNCO_01315 or BCPNCO_02825 | -
CTP:D-Tagatose 6-phosphate 1-phosphotransferase | CTP + D-Tagatose 6-phosphate → H+ + CDP + D-Tagatose 1,6-biphosphate | cytosol | 2.7.1.11 | BCPNCO_02825 | -
UTP:D-Tagatose 6-phosphate 1-phosphotransferase | UTP + D-Tagatose 6-phosphate → H+ + UDP + D-Tagatose 1,6-biphosphate | cytosol | 2.7.1.11 | BCPNCO_02825 | -
ITP:D-Tagatose 6-phosphate 1-phosphotransferase | ITP + D-Tagatose 6-phosphate → H+ + IDP + D-Tagatose 1,6-biphosphate | cytosol | 2.7.1.11 | BCPNCO_02825 | -
ATP:alpha-D-glucose 6-phosphotransferase | ATP + ALPHA-D-GLUCOSE → H+ + ADP + 6-O-phosphonato-alpha-D-glucopyranose | cytosol | 2.7.1.1, 2.7.1.2 | BCPNCO_13295 | -
alpha-D-Glucose 6-phosphate ketol-isomerase | 6-O-phosphonato-alpha-D-glucopyranose ⇌ 6-O-phosphonato-beta-D-fructofuranose | cytosol | 5.3.1.9 | BCPNCO_13750 | -
CTP:D-fructose-6-phosphate 1-phosphotransferase | CTP + 6-O-phosphonato-beta-D-fructofuranose → H+ + CDP + 1,6-di-O-phosphonato-beta-D-fructofuranose | cytosol | 2.7.1.11 | BCPNCO_02825 | -
UTP:D-fructose-6-phosphate 1-phosphotransferase | UTP + 6-O-phosphonato-beta-D-fructofuranose → H+ + UDP + 1,6-di-O-phosphonato-beta-D-fructofuranose | cytosol | 2.7.1.11 | BCPNCO_02825 | -
ITP:D-fructose-6-phosphate 1-phosphotransferase | ITP + 6-O-phosphonato-beta-D-fructofuranose → H+ + IDP + 1,6-di-O-phosphonato-beta-D-fructofuranose | cytosol | 2.7.1.11 | BCPNCO_02825 | -
ATP:D-fructose-6-phosphate 1-phosphotransferase | ATP + 6-O-phosphonato-beta-D-fructofuranose → H+ + ADP + 1,6-di-O-phosphonato-beta-D-fructofuranose | cytosol | 2.7.1.11 | BCPNCO_02825 | -

Genes: BCPNCO_13295, BCPNCO_02825, BCPNCO_13750, BCPNCO_08840, BCPNCO_04390, BCPNCO_01315

Subsystem: 1,3-propanediol biosynthesis (engineered)